MetaCyc:photorespiration III in an organism or community that the file does not name
Subsystem of Model Exported from COBRA Toolbox (emilpaulitz/PCM), a genome-scale metabolic model of an organism or community that the file does not name. It holds 3 reactions and 7 genes.

1. RuBisCO (RBO_h), EC 4.1.1.39
   O2, oxygen + Ribulose 1,5-bisphosphate + 3 rubisco carboxylation/oxygenation constraint => 2 H+, proton + 3-Phosphoglycerate + 2-Phosphoglycolate  (chloroplast)
   Genes: (rbcL_GeneID:65340035_ribulose and At1g67090) or (rbcL_GeneID:65340035_ribulose and At5g38410) or (rbcL_GeneID:65340035_ribulose and At5g38420) or (rbcL_GeneID:65340035_ribulose and At5g38430)

2. 2-phosphoglycolate phosphohydrolase (R01334), EC 3.1.3.18
   H2O, water + 2-Phosphoglycolate => Orthophosphate + Glycolate  (chloroplast)
   Genes: LOC120071250 or lcl_NC_052350.1_prot_XP_038879336.1_1311

3. D-glycerate:NAD+ 2-oxidoreductase (R01388), EC 1.1.1.26, 1.1.1.29, 1.1.1.81
   NAD+ + Glycerate <=> NADH + Hydroxypyruvate  (chloroplast)
   Note: Imported from aragem model, gpr from Uniprot

Genes: LOC120071250, lcl_NC_052350.1_prot_XP_038879336.1_1311, rbcL_GeneID:65340035_ribulose, At1g67090, At5g38410, At5g38420, At5g38430